Metabolic pathways - Sinorhizobium medicae (part 1 of 9)
KEGG pathway smd01100
Organism: Sinorhizobium medicae (Prokaryotes > Bacteria > Alphaproteobacteria > Sinorhizobium)
The steps and any description are KEGG's general ones. This genome's genes are matched to them by orthology.
Class: Pathway map

[Fatty acid biosynthesis, elongation (module M00083, complete in this genome)]
(1) Acetyl-[acyl-carrier protein] + Malonyl-[acyl-carrier protein] <=> Acetoacetyl-[acp]. Acetyl-[acyl-carrier protein] + Malonyl-[acyl-carrier protein] <=> Acetoacetyl-[acp] + CO2 + Acyl-carrier protein (R04355, EC 2.3.1.179, 2.3.1.41). Catalysed by 3-oxoacyl-[acyl-carrier-protein] synthase I: Smed_3449; 3-oxoacyl-[acyl-carrier-protein] synthase II: Smed_0747, Smed_1738, Smed_1739.
(2) Acetoacetyl-[acp] <=> (3R)-3-Hydroxybutanoyl-[acyl-carrier protein]. (3R)-3-Hydroxybutanoyl-[acyl-carrier protein] + NADP+ <=> Acetoacetyl-[acp] + NADPH + H+ (R04533, EC 1.1.1.100). Catalysed by 3-oxoacyl-[acyl-carrier protein] reductase: Smed_0745, Smed_2901, Smed_3165, Smed_3570, Smed_3675, Smed_6193.
(3) (3R)-3-Hydroxybutanoyl-[acyl-carrier protein] <=> But-2-enoyl-[acyl-carrier protein]. (3R)-3-Hydroxybutanoyl-[acyl-carrier protein] <=> But-2-enoyl-[acyl-carrier protein] + H2O (R04428, EC 4.2.1.59). Catalysed by 3-hydroxyacyl-[acyl-carrier protein] dehydratase / trans-2-decenoyl-[acyl-carrier protein] isomerase: Smed_3450; 3-hydroxyacyl-[acyl-carrier-protein] dehydratase: Smed_1140, Smed_1740.
(4) But-2-enoyl-[acyl-carrier protein] <=> Butyryl-[acp]. Butyryl-[acp] + NAD+ <=> But-2-enoyl-[acyl-carrier protein] + NADH + H+ (R04429, EC 1.3.1.9). Catalysed by enoyl-[acyl-carrier protein] reductase I: Smed_0512, Smed_3448. Alternatively: Butyryl-[acp] + NADP+ <=> But-2-enoyl-[acyl-carrier protein] + NADPH + H+ (R04430, EC 1.3.1.10). Catalysed by enoyl-[acyl-carrier protein] reductase I: Smed_0512, Smed_3448.
(5) Butyryl-[acp] + Malonyl-[acyl-carrier protein] <=> 3-Oxohexanoyl-[acp]. Butyryl-[acp] + Malonyl-[acyl-carrier protein] <=> 3-Oxohexanoyl-[acp] + CO2 + Acyl-carrier protein (R04952, EC 2.3.1.179, 2.3.1.41). Catalysed by 3-oxoacyl-[acyl-carrier-protein] synthase I: Smed_3449; 3-oxoacyl-[acyl-carrier-protein] synthase II: Smed_0747, Smed_1738, Smed_1739.
(6) 3-Oxohexanoyl-[acp] <=> (3R)-3-Hydroxyhexanoyl-[acyl-carrier protein]. (3R)-3-Hydroxyhexanoyl-[acyl-carrier protein] + NADP+ <=> 3-Oxohexanoyl-[acp] + NADPH + H+ (R04953, EC 1.1.1.100). Catalysed by 3-oxoacyl-[acyl-carrier protein] reductase: Smed_0745, Smed_2901, Smed_3165, Smed_3570, Smed_3675, Smed_6193.
(7) (3R)-3-Hydroxyhexanoyl-[acyl-carrier protein] <=> trans-Hex-2-enoyl-[acp]. (3R)-3-Hydroxyhexanoyl-[acyl-carrier protein] <=> trans-Hex-2-enoyl-[acp] + H2O (R04954, EC 4.2.1.59). Catalysed by 3-hydroxyacyl-[acyl-carrier protein] dehydratase / trans-2-decenoyl-[acyl-carrier protein] isomerase: Smed_3450; 3-hydroxyacyl-[acyl-carrier-protein] dehydratase: Smed_1140, Smed_1740.
(8) trans-Hex-2-enoyl-[acp] <=> Hexanoyl-[acp]. Hexanoyl-[acp] + NAD+ <=> trans-Hex-2-enoyl-[acp] + NADH + H+ (R04955, EC 1.3.1.9). Catalysed by enoyl-[acyl-carrier protein] reductase I: Smed_0512, Smed_3448. Alternatively: Hexanoyl-[acp] + NADP+ <=> trans-Hex-2-enoyl-[acp] + NADPH + H+ (R04956, EC 1.3.1.10). Catalysed by enoyl-[acyl-carrier protein] reductase I: Smed_0512, Smed_3448.
(9) Hexanoyl-[acp] + Malonyl-[acyl-carrier protein] <=> 3-Oxooctanoyl-[acp]. Hexanoyl-[acp] + Malonyl-[acyl-carrier protein] <=> 3-Oxooctanoyl-[acp] + CO2 + Acyl-carrier protein (R04957, EC 2.3.1.179, 2.3.1.41). Catalysed by 3-oxoacyl-[acyl-carrier-protein] synthase I: Smed_3449; 3-oxoacyl-[acyl-carrier-protein] synthase II: Smed_0747, Smed_1738, Smed_1739.
(10) 3-Oxooctanoyl-[acp] <=> (3R)-3-Hydroxyoctanoyl-[acyl-carrier protein]. (3R)-3-Hydroxyoctanoyl-[acyl-carrier protein] + NADP+ <=> 3-Oxooctanoyl-[acp] + NADPH + H+ (R04536, EC 1.1.1.100). Catalysed by 3-oxoacyl-[acyl-carrier protein] reductase: Smed_0745, Smed_2901, Smed_3165, Smed_3570, Smed_3675, Smed_6193.
(11) (3R)-3-Hydroxyoctanoyl-[acyl-carrier protein] <=> trans-Oct-2-enoyl-[acp]. (3R)-3-Hydroxyoctanoyl-[acyl-carrier protein] <=> trans-Oct-2-enoyl-[acp] + H2O (R04537, EC 4.2.1.59). Catalysed by 3-hydroxyacyl-[acyl-carrier protein] dehydratase / trans-2-decenoyl-[acyl-carrier protein] isomerase: Smed_3450; 3-hydroxyacyl-[acyl-carrier-protein] dehydratase: Smed_1140, Smed_1740.
(12) trans-Oct-2-enoyl-[acp] <=> Octanoyl-[acp]. Octanoyl-[acp] + NAD+ <=> trans-Oct-2-enoyl-[acp] + NADH + H+ (R04958, EC 1.3.1.9). Catalysed by enoyl-[acyl-carrier protein] reductase I: Smed_0512, Smed_3448. Alternatively: Octanoyl-[acp] + NADP+ <=> trans-Oct-2-enoyl-[acp] + NADPH + H+ (R04959, EC 1.3.1.10). Catalysed by enoyl-[acyl-carrier protein] reductase I: Smed_0512, Smed_3448.
(13) Octanoyl-[acp] + Malonyl-[acyl-carrier protein] <=> 3-Oxodecanoyl-[acp]. Octanoyl-[acp] + Malonyl-[acyl-carrier protein] <=> 3-Oxodecanoyl-[acp] + CO2 + Acyl-carrier protein (R04960, EC 2.3.1.179, 2.3.1.41). Catalysed by 3-oxoacyl-[acyl-carrier-protein] synthase I: Smed_3449; 3-oxoacyl-[acyl-carrier-protein] synthase II: Smed_0747, Smed_1738, Smed_1739.
(14) 3-Oxodecanoyl-[acp] <=> (3R)-3-Hydroxydecanoyl-[acyl-carrier protein]. (3R)-3-Hydroxydecanoyl-[acyl-carrier protein] + NADP+ <=> 3-Oxodecanoyl-[acp] + NADPH (R04534, EC 1.1.1.100). Catalysed by 3-oxoacyl-[acyl-carrier protein] reductase: Smed_0745, Smed_2901, Smed_3165, Smed_3570, Smed_3675, Smed_6193.
(15) (3R)-3-Hydroxydecanoyl-[acyl-carrier protein] <=> trans-Dec-2-enoyl-[acp]. (3R)-3-Hydroxydecanoyl-[acyl-carrier protein] <=> trans-Dec-2-enoyl-[acp] + H2O (R04535, EC 4.2.1.59). Catalysed by 3-hydroxyacyl-[acyl-carrier protein] dehydratase / trans-2-decenoyl-[acyl-carrier protein] isomerase: Smed_3450; 3-hydroxyacyl-[acyl-carrier-protein] dehydratase: Smed_1140, Smed_1740.
(16) trans-Dec-2-enoyl-[acp] <=> Decanoyl-[acp]. Decanoyl-[acp] + NAD+ <=> trans-Dec-2-enoyl-[acp] + NADH + H+ (R04961, EC 1.3.1.9). Catalysed by enoyl-[acyl-carrier protein] reductase I: Smed_0512, Smed_3448. Alternatively: Decanoyl-[acp] + NADP+ <=> trans-Dec-2-enoyl-[acp] + NADPH + H+ (R04962, EC 1.3.1.10). Catalysed by enoyl-[acyl-carrier protein] reductase I: Smed_0512, Smed_3448.
(17) Decanoyl-[acp] + Malonyl-[acyl-carrier protein] <=> 3-Oxododecanoyl-[acp]. Decanoyl-[acp] + Malonyl-[acyl-carrier protein] <=> 3-Oxododecanoyl-[acp] + CO2 + Acyl-carrier protein (R04963, EC 2.3.1.179, 2.3.1.41). Catalysed by 3-oxoacyl-[acyl-carrier-protein] synthase I: Smed_3449; 3-oxoacyl-[acyl-carrier-protein] synthase II: Smed_0747, Smed_1738, Smed_1739.
(18) 3-Oxododecanoyl-[acp] <=> (3R)-3-Hydroxydodecanoyl-[acyl-carrier protein]. (3R)-3-Hydroxydodecanoyl-[acyl-carrier protein] + NADP+ <=> 3-Oxododecanoyl-[acp] + NADPH + H+ (R04964, EC 1.1.1.100). Catalysed by 3-oxoacyl-[acyl-carrier protein] reductase: Smed_0745, Smed_2901, Smed_3165, Smed_3570, Smed_3675, Smed_6193.
(19) (3R)-3-Hydroxydodecanoyl-[acyl-carrier protein] <=> trans-Dodec-2-enoyl-[acp]. (3R)-3-Hydroxydodecanoyl-[acyl-carrier protein] <=> trans-Dodec-2-enoyl-[acp] + H2O (R04965, EC 4.2.1.59). Catalysed by 3-hydroxyacyl-[acyl-carrier protein] dehydratase / trans-2-decenoyl-[acyl-carrier protein] isomerase: Smed_3450; 3-hydroxyacyl-[acyl-carrier-protein] dehydratase: Smed_1140, Smed_1740.
(20) trans-Dodec-2-enoyl-[acp] <=> Dodecanoyl-[acyl-carrier protein]. Dodecanoyl-[acyl-carrier protein] + NAD+ <=> trans-Dodec-2-enoyl-[acp] + NADH + H+ (R04724, EC 1.3.1.9). Catalysed by enoyl-[acyl-carrier protein] reductase I: Smed_0512, Smed_3448. Alternatively: Dodecanoyl-[acyl-carrier protein] + NADP+ <=> trans-Dodec-2-enoyl-[acp] + NADPH + H+ (R04725, EC 1.3.1.10). Catalysed by enoyl-[acyl-carrier protein] reductase I: Smed_0512, Smed_3448.
(21) Dodecanoyl-[acyl-carrier protein] + Malonyl-[acyl-carrier protein] <=> 3-Oxotetradecanoyl-[acp]. Dodecanoyl-[acyl-carrier protein] + Malonyl-[acyl-carrier protein] <=> 3-Oxotetradecanoyl-[acp] + CO2 + Acyl-carrier protein (R04726, EC 2.3.1.179, 2.3.1.41). Catalysed by 3-oxoacyl-[acyl-carrier-protein] synthase I: Smed_3449; 3-oxoacyl-[acyl-carrier-protein] synthase II: Smed_0747, Smed_1738, Smed_1739.
(22) 3-Oxotetradecanoyl-[acp] <=> (3R)-3-Hydroxytetradecanoyl-[acyl-carrier protein]. (3R)-3-Hydroxytetradecanoyl-[acyl-carrier protein] + NADP+ <=> 3-Oxotetradecanoyl-[acp] + NADPH + H+ (R04566, EC 1.1.1.100). Catalysed by 3-oxoacyl-[acyl-carrier protein] reductase: Smed_0745, Smed_2901, Smed_3165, Smed_3570, Smed_3675, Smed_6193.
(23) (3R)-3-Hydroxytetradecanoyl-[acyl-carrier protein] <=> trans-Tetradec-2-enoyl-[acp]. (3R)-3-Hydroxytetradecanoyl-[acyl-carrier protein] <=> trans-Tetradec-2-enoyl-[acp] + H2O (R04568, EC 4.2.1.59). Catalysed by 3-hydroxyacyl-[acyl-carrier protein] dehydratase / trans-2-decenoyl-[acyl-carrier protein] isomerase: Smed_3450; 3-hydroxyacyl-[acyl-carrier-protein] dehydratase: Smed_1140, Smed_1740.
(24) trans-Tetradec-2-enoyl-[acp] <=> Tetradecanoyl-[acp]. Tetradecanoyl-[acp] + NAD+ <=> trans-Tetradec-2-enoyl-[acp] + NADH + H+ (R04966, EC 1.3.1.9). Catalysed by enoyl-[acyl-carrier protein] reductase I: Smed_0512, Smed_3448. Alternatively: Tetradecanoyl-[acp] + NADP+ <=> trans-Tetradec-2-enoyl-[acp] + NADPH + H+ (R04967, EC 1.3.1.10). Catalysed by enoyl-[acyl-carrier protein] reductase I: Smed_0512, Smed_3448.
(25) Tetradecanoyl-[acp] + Malonyl-[acyl-carrier protein] <=> 3-Oxohexadecanoyl-[acp]. Tetradecanoyl-[acp] + Malonyl-[acyl-carrier protein] <=> 3-Oxohexadecanoyl-[acp] + CO2 + Acyl-carrier protein (R04968, EC 2.3.1.179, 2.3.1.41). Catalysed by 3-oxoacyl-[acyl-carrier-protein] synthase I: Smed_3449; 3-oxoacyl-[acyl-carrier-protein] synthase II: Smed_0747, Smed_1738, Smed_1739.
(26) 3-Oxohexadecanoyl-[acp] <=> (3R)-3-Hydroxypalmitoyl-[acyl-carrier protein]. (3R)-3-Hydroxypalmitoyl-[acyl-carrier protein] + NADP+ <=> 3-Oxohexadecanoyl-[acp] + NADPH + H+ (R04543, EC 1.1.1.100). Catalysed by 3-oxoacyl-[acyl-carrier protein] reductase: Smed_0745, Smed_2901, Smed_3165, Smed_3570, Smed_3675, Smed_6193.
(27) (3R)-3-Hydroxypalmitoyl-[acyl-carrier protein] <=> trans-Hexadec-2-enoyl-[acp]. (3R)-3-Hydroxypalmitoyl-[acyl-carrier protein] <=> trans-Hexadec-2-enoyl-[acp] + H2O (R04544, EC 4.2.1.59). Catalysed by 3-hydroxyacyl-[acyl-carrier protein] dehydratase / trans-2-decenoyl-[acyl-carrier protein] isomerase: Smed_3450; 3-hydroxyacyl-[acyl-carrier-protein] dehydratase: Smed_1140, Smed_1740.
(28) trans-Hexadec-2-enoyl-[acp] <=> Hexadecanoyl-[acp]. Hexadecanoyl-[acp] + NAD+ <=> trans-Hexadec-2-enoyl-[acp] + NADH + H+ (R04969, EC 1.3.1.9). Catalysed by enoyl-[acyl-carrier protein] reductase I: Smed_0512, Smed_3448. Alternatively: Hexadecanoyl-[acp] + NADP+ <=> trans-Hexadec-2-enoyl-[acp] + NADPH + H+ (R04970, EC 1.3.1.10). Catalysed by enoyl-[acyl-carrier protein] reductase I: Smed_0512, Smed_3448.

[Reductive pentose phosphate cycle (Calvin cycle) (module M00165, complete in this genome)]
(1) CO2 + D-Ribulose 1,5-bisphosphate <=> 3-Phospho-D-glycerate. D-Ribulose 1,5-bisphosphate + CO2 + H2O <=> 2 3-Phospho-D-glycerate (R00024, EC 4.1.1.39). Catalysed by ribulose-bisphosphate carboxylase large chain: Smed_3924; ribulose-bisphosphate carboxylase small chain: Smed_3925.
(2) 3-Phospho-D-glycerate <=> 3-Phospho-D-glyceroyl phosphate. ATP + 3-Phospho-D-glycerate <=> ADP + 3-Phospho-D-glyceroyl phosphate (R01512, EC 2.7.2.3). Catalysed by phosphoglycerate kinase: Smed_2653.
(3) 3-Phospho-D-glyceroyl phosphate <=> D-Glyceraldehyde 3-phosphate. D-Glyceraldehyde 3-phosphate + Orthophosphate + NAD+ <=> 3-Phospho-D-glyceroyl phosphate + NADH + H+ (R01061, EC 1.2.1.12). Catalysed by glyceraldehyde 3-phosphate dehydrogenase (phosphorylating): Smed_2651.
(4) D-Glyceraldehyde 3-phosphate <=> Glycerone phosphate (R01015, EC 5.3.1.1). Catalysed by triosephosphate isomerase (TIM): Smed_1067.
(5) D-Glyceraldehyde 3-phosphate + Glycerone phosphate <=> D-Fructose 1,6-bisphosphate. D-Fructose 1,6-bisphosphate <=> Glycerone phosphate + D-Glyceraldehyde 3-phosphate (R01068, EC 4.1.2.13). Catalysed by fructose-bisphosphate aldolase, class I: Smed_2654; fructose-bisphosphate aldolase, class II: Smed_3923, Smed_4683.
(6) D-Fructose 1,6-bisphosphate <=> D-Fructose 6-phosphate. D-Fructose 1,6-bisphosphate + H2O <=> D-Fructose 6-phosphate + Orthophosphate (R00762, EC 3.1.3.11). Catalysed by fructose-1,6-bisphosphatase I: Smed_3920.
(7) D-Fructose 6-phosphate + D-Glyceraldehyde 3-phosphate <=> D-Erythrose 4-phosphate + D-Xylulose 5-phosphate (R01067, EC 2.2.1.1). Catalysed by transketolase: Smed_2479, Smed_2650, Smed_3128, Smed_3129, Smed_3922.
(8) D-Erythrose 4-phosphate + Glycerone phosphate <=> Sedoheptulose 1,7-bisphosphate. Sedoheptulose 1,7-bisphosphate <=> Glycerone phosphate + D-Erythrose 4-phosphate (R01829, EC 4.1.2.13). Catalysed by fructose-bisphosphate aldolase, class I: Smed_2654; fructose-bisphosphate aldolase, class II: Smed_3923, Smed_4683.
(9) From the product of step 7: D-Erythrose 4-phosphate + D-Fructose 6-phosphate <=> Sedoheptulose 7-phosphate + D-Glyceraldehyde 3-phosphate. Sedoheptulose 7-phosphate + D-Glyceraldehyde 3-phosphate <=> D-Erythrose 4-phosphate + D-Fructose 6-phosphate (R08575, EC 2.2.1.2). Catalysed by transaldolase: Smed_2928.
(10) From the product of step 8: Sedoheptulose 1,7-bisphosphate <=> Sedoheptulose 7-phosphate. Reaction R01845. No gene is listed for this step.
(11) Sedoheptulose 7-phosphate + D-Glyceraldehyde 3-phosphate <=> D-Ribose 5-phosphate + D-Xylulose 5-phosphate (R01641, EC 2.2.1.1). Catalysed by transketolase: Smed_2479, Smed_2650, Smed_3128, Smed_3129, Smed_3922.
(12) D-Ribose 5-phosphate <=> D-Ribulose 5-phosphate (R01056, EC 5.3.1.6). Catalysed by ribose 5-phosphate isomerase A: Smed_1573; ribose 5-phosphate isomerase B: Smed_3746.
(13) From the product of step 11: D-Xylulose 5-phosphate <=> D-Ribulose 5-phosphate. D-Ribulose 5-phosphate <=> D-Xylulose 5-phosphate (R01529, EC 5.1.3.1). Catalysed by ribulose-phosphate 3-epimerase: Smed_1489, Smed_3927.
(14) D-Ribulose 5-phosphate <=> D-Ribulose 1,5-bisphosphate. ATP + D-Ribulose 5-phosphate <=> ADP + D-Ribulose 1,5-bisphosphate (R01523, EC 2.7.1.19). Catalysed by phosphoribulokinase: Smed_3921.

[Tetrahydrofolate biosynthesis, GTP => THF (module M00126, complete in this genome)]
(1) GTP <=> Formamidopyrimidine nucleoside triphosphate. GTP + H2O <=> Formamidopyrimidine nucleoside triphosphate (R00428, EC 3.5.4.16). Catalysed by GTP cyclohydrolase IA: Smed_1049.
(2) Formamidopyrimidine nucleoside triphosphate <=> 2,5-Diaminopyrimidine nucleoside triphosphate. Formamidopyrimidine nucleoside triphosphate + H2O <=> 2,5-Diaminopyrimidine nucleoside triphosphate + Formate (R05046, EC 3.5.4.16). Catalysed by GTP cyclohydrolase IA: Smed_1049.
(3) 2,5-Diaminopyrimidine nucleoside triphosphate <=> 2,5-Diamino-6-(5'-triphosphoryl-3',4'-trihydroxy-2'-oxopentyl)-amino-4-oxopyrimidine (R05048, EC 3.5.4.16). Catalysed by GTP cyclohydrolase IA: Smed_1049.
(4) 2,5-Diamino-6-(5'-triphosphoryl-3',4'-trihydroxy-2'-oxopentyl)-amino-4-oxopyrimidine <=> 7,8-Dihydroneopterin 3'-triphosphate. 7,8-Dihydroneopterin 3'-triphosphate + H2O <=> 2,5-Diamino-6-(5'-triphosphoryl-3',4'-trihydroxy-2'-oxopentyl)-amino-4-oxopyrimidine (R04639, EC 3.5.4.16). Catalysed by GTP cyclohydrolase IA: Smed_1049.
(5) 7,8-Dihydroneopterin 3'-triphosphate <=> Dihydroneopterin phosphate. Reaction R04638. No gene is listed for this step.
(6) Dihydroneopterin phosphate <=> 7,8-Dihydroneopterin. Reaction R04621. No gene is listed for this step.
- Alternative to steps 5-6: 7,8-Dihydroneopterin 3'-triphosphate <=> 7,8-Dihydroneopterin. 7,8-Dihydroneopterin 3'-triphosphate + 3 H2O <=> 7,8-Dihydroneopterin + 3 Orthophosphate (R04620, EC 3.1.3.1). Catalysed by alkaline phosphatase D: Smed_2977.
(7) 7,8-Dihydroneopterin <=> 6-(Hydroxymethyl)-7,8-dihydropterin. 7,8-Dihydroneopterin <=> Glycolaldehyde + 6-(Hydroxymethyl)-7,8-dihydropterin (R03504, EC 4.1.2.25). Catalysed by 7,8-dihydroneopterin aldolase/epimerase/oxygenase: Smed_1533.
(8) 6-(Hydroxymethyl)-7,8-dihydropterin <=> 6-Hydroxymethyl-7,8-dihydropterin diphosphate. ATP + 6-(Hydroxymethyl)-7,8-dihydropterin <=> AMP + 6-Hydroxymethyl-7,8-dihydropterin diphosphate (R03503, EC 2.7.6.3). Catalysed by 2-amino-4-hydroxy-6-hydroxymethyldihydropteridine diphosphokinase: Smed_1532.
(9) From the product of step 7: 6-(Hydroxymethyl)-7,8-dihydropterin <=> Dihydropteroate. 6-(Hydroxymethyl)-7,8-dihydropterin + 4-Aminobenzoate <=> Dihydropteroate + H2O (R03066, EC 2.5.1.15). Catalysed by dihydropteroate synthase: Smed_1534.
(10) From the product of step 8: 6-Hydroxymethyl-7,8-dihydropterin diphosphate <=> Dihydropteroate. 6-Hydroxymethyl-7,8-dihydropterin diphosphate + 4-Aminobenzoate <=> Diphosphate + Dihydropteroate (R03067, EC 2.5.1.15). Catalysed by dihydropteroate synthase: Smed_1534.
(11) Dihydropteroate <=> Dihydrofolate. ATP + Dihydropteroate + L-Glutamate <=> ADP + Orthophosphate + Dihydrofolate (R02237, EC 6.3.2.12, 6.3.2.17). Catalysed by dihydrofolate synthase / folylpolyglutamate synthase: Smed_3240.
(12) Dihydrofolate <=> Tetrahydrofolate. Tetrahydrofolate + NAD+ <=> Dihydrofolate + NADH + H+ (R00936, EC 1.5.1.3). Catalysed by dihydrofolate reductase: Smed_2019. Alternatively: Tetrahydrofolate + NADP+ <=> Dihydrofolate + NADPH + H+ (R00939, EC 1.5.1.3). Catalysed by dihydrofolate reductase: Smed_2019.

[Pentose phosphate pathway (Pentose phosphate cycle) (module M00004, complete in this genome)]
(1) beta-D-Glucose 6-phosphate <=> D-Glucono-1,5-lactone 6-phosphate. beta-D-Glucose 6-phosphate + NADP+ <=> D-Glucono-1,5-lactone 6-phosphate + NADPH + H+ (R02736, EC 1.1.1.363, 1.1.1.49). Catalysed by glucose-6-phosphate 1-dehydrogenase: Smed_0300. Alternatively: beta-D-Glucose 6-phosphate + NAD+ <=> D-Glucono-1,5-lactone 6-phosphate + NADH + H+ (R10907, EC 1.1.1.363). Catalysed by glucose-6-phosphate 1-dehydrogenase: Smed_0300.
(2) D-Glucono-1,5-lactone 6-phosphate <=> 6-Phospho-D-gluconate. D-Glucono-1,5-lactone 6-phosphate + H2O <=> 6-Phospho-D-gluconate (R02035, EC 3.1.1.31). Catalysed by 6-phosphogluconolactonase: Smed_0299.
(3) 6-Phospho-D-gluconate <=> D-Ribulose 5-phosphate. 6-Phospho-D-gluconate + NADP+ <=> D-Ribulose 5-phosphate + CO2 + NADPH + H+ (R01528, EC 1.1.1.44). Catalysed by 6-phosphogluconate dehydrogenase: Smed_1732. Alternatively: 6-Phospho-D-gluconate + NAD+ <=> D-Ribulose 5-phosphate + CO2 + NADH + H+ (R10221, EC 1.1.1.343). Catalysed by 6-phosphogluconate dehydrogenase: Smed_1732.
(4) D-Ribulose 5-phosphate <=> D-Xylulose 5-phosphate. Reaction R01529 (Smed_1489, Smed_3927), as in step 13 of module M00165.
(5) From the product of step 3: D-Ribulose 5-phosphate <=> D-Ribose 5-phosphate. Reaction R01056 (Smed_1573, Smed_3746), as in step 12 of module M00165.
(6) D-Ribose 5-phosphate + D-Xylulose 5-phosphate <=> Sedoheptulose 7-phosphate + D-Glyceraldehyde 3-phosphate. Reaction R01641 (Smed_2479, Smed_2650, Smed_3128, Smed_3129, Smed_3922), as in step 11 of module M00165.
(7) Sedoheptulose 7-phosphate + D-Glyceraldehyde 3-phosphate <=> D-Erythrose 4-phosphate + D-Fructose 6-phosphate. Reaction R08575 (Smed_2928), as in step 9 of module M00165.
(8) D-Erythrose 4-phosphate + D-Xylulose 5-phosphate <=> D-Fructose 6-phosphate + D-Glyceraldehyde 3-phosphate. Reaction R01067 (Smed_2479, Smed_2650, Smed_3128, Smed_3129, Smed_3922), as in step 7 of module M00165.
(9) D-Fructose 6-phosphate <=> alpha-D-Glucose 6-phosphate. alpha-D-Glucose 6-phosphate <=> D-Fructose 6-phosphate (R13199, EC 5.3.1.9). Catalysed by glucose-6-phosphate isomerase: Smed_0109; glucose-6-phosphate isomerase, archaeal: Smed_2463.
(10) alpha-D-Glucose 6-phosphate <=> beta-D-Glucose 6-phosphate (R02739, EC 5.3.1.9). Catalysed by glucose-6-phosphate isomerase: Smed_0109; glucose-6-phosphate isomerase, archaeal: Smed_2463.

[Citrate cycle (TCA cycle, Krebs cycle) (module M00009, complete in this genome)]
(1) Acetyl-CoA + Oxaloacetate <=> Citrate. Citrate + CoA <=> Acetyl-CoA + H2O + Oxaloacetate (R00351, EC 2.3.3.1). Catalysed by citrate synthase: Smed_1144.
(2) Citrate <=> Isocitrate. Citrate <=> cis-Aconitate + H2O (R01325, EC 4.2.1.3). Catalysed by aconitate hydratase: Smed_0365, Smed_3083. Then: Isocitrate <=> cis-Aconitate + H2O (R01900, EC 4.2.1.3). Catalysed by aconitate hydratase: Smed_0365, Smed_3083. Alternatively: Citrate <=> Isocitrate (R01324, EC 4.2.1.3). Catalysed by aconitate hydratase: Smed_0365, Smed_3083.
(3) Isocitrate <=> 2-Oxoglutarate. Isocitrate + NADP+ <=> Oxalosuccinate + NADPH + H+ (R01899, EC 1.1.1.42). Catalysed by isocitrate dehydrogenase: Smed_1519. Then: Oxalosuccinate <=> 2-Oxoglutarate + CO2 (R00268, EC 1.1.1.42). Catalysed by isocitrate dehydrogenase: Smed_1519. Alternatively: Isocitrate + NADP+ <=> 2-Oxoglutarate + CO2 + NADPH + H+ (R00267, EC 1.1.1.42). Catalysed by isocitrate dehydrogenase: Smed_1519.
(4) 2-Oxoglutarate + Enzyme N6-(lipoyl)lysine => [Dihydrolipoyllysine-residue succinyltransferase] S-succinyldihydrolipoyllysine. 2-Oxoglutarate + Thiamin diphosphate <=> 3-Carboxy-1-hydroxypropyl-ThPP + CO2 (R00621, EC 1.2.4.2). Catalysed by 2-oxoglutarate dehydrogenase E1 component: Smed_2941. Then: 3-Carboxy-1-hydroxypropyl-ThPP + Enzyme N6-(lipoyl)lysine <=> [Dihydrolipoyllysine-residue succinyltransferase] S-succinyldihydrolipoyllysine + Thiamin diphosphate (R03316, EC 1.2.4.2). Catalysed by 2-oxoglutarate dehydrogenase E1 component: Smed_2941. Alternatively: 2-Oxoglutarate + Enzyme N6-(lipoyl)lysine <=> [Dihydrolipoyllysine-residue succinyltransferase] S-succinyldihydrolipoyllysine + CO2 (R01700, EC 1.2.4.2). Catalysed by 2-oxoglutarate dehydrogenase E1 component: Smed_2941.
(5) [Dihydrolipoyllysine-residue succinyltransferase] S-succinyldihydrolipoyllysine => Succinyl-CoA + Enzyme N6-(dihydrolipoyl)lysine. Succinyl-CoA + Enzyme N6-(dihydrolipoyl)lysine <=> CoA + [Dihydrolipoyllysine-residue succinyltransferase] S-succinyldihydrolipoyllysine (R02570, EC 2.3.1.61). Catalysed by 2-oxoglutarate dehydrogenase E2 component (dihydrolipoamide succinyltransferase): Smed_2940, Smed_4111.
(6) Enzyme N6-(dihydrolipoyl)lysine <=> Enzyme N6-(lipoyl)lysine. Enzyme N6-(dihydrolipoyl)lysine + NAD+ <=> Enzyme N6-(lipoyl)lysine + NADH + H+ (R07618, EC 1.8.1.4). Catalysed by dihydrolipoyl dehydrogenase: Smed_1081, Smed_2829, Smed_2936.
(7) Succinyl-CoA <=> Succinate. ATP + Succinate + CoA <=> ADP + Orthophosphate + Succinyl-CoA (R00405, EC 6.2.1.5). Catalysed by succinyl-CoA synthetase alpha subunit: Smed_2942; succinyl-CoA synthetase beta subunit: Smed_2943.
(8) Succinate <=> Fumarate. Quinone + Succinate <=> Hydroquinone + Fumarate (R02164, EC 1.3.5.1). Catalysed by succinate dehydrogenase flavoprotein subunit: Smed_2957; succinate dehydrogenase iron-sulfur subunit: Smed_2956; succinate dehydrogenase cytochrome b subunit: Smed_2959; succinate dehydrogenase membrane anchor subunit: Smed_2958.
(9) Fumarate <=> (S)-Malate. (S)-Malate <=> Fumarate + H2O (R01082, EC 4.2.1.2). Catalysed by fumarate hydratase, class II: Smed_1576.
(10) (S)-Malate <=> Oxaloacetate. (S)-Malate + NAD+ <=> Oxaloacetate + NADH + H+ (R00342, EC 1.1.1.37). Catalysed by malate dehydrogenase: Smed_2944.

[Valine/isoleucine biosynthesis, pyruvate => valine / 2-oxobutanoate => isoleucine (module M00019, complete in this genome)]
(1) Pyruvate <=> (S)-2-Acetolactate. (S)-2-Acetolactate + CO2 <=> 2 Pyruvate (R00226, EC 2.2.1.6). Catalysed by acetolactate synthase I/II/III large subunit: Smed_0179, Smed_0749, Smed_2008, Smed_2121; acetolactate synthase I/III small subunit: Smed_2007.
(2) (S)-2-Acetolactate <=> 3-Hydroxy-3-methyl-2-oxobutanoic acid (R05071, EC 1.1.1.86). Catalysed by ketol-acid reductoisomerase: Smed_1962.
(3) 3-Hydroxy-3-methyl-2-oxobutanoic acid => (R)-2,3-Dihydroxy-3-methylbutanoate. (R)-2,3-Dihydroxy-3-methylbutanoate + NADP+ <=> 3-Hydroxy-3-methyl-2-oxobutanoic acid + NADPH + H+ (R04440, EC 1.1.1.86). Catalysed by ketol-acid reductoisomerase: Smed_1962.
- Alternative to steps 2-3: (S)-2-Acetolactate => (R)-2,3-Dihydroxy-3-methylbutanoate. (R)-2,3-Dihydroxy-3-methylbutanoate + NADP+ <=> (S)-2-Acetolactate + NADPH + H+ (R04439, EC 1.1.1.86). Catalysed by ketol-acid reductoisomerase: Smed_1962.
(4) (R)-2,3-Dihydroxy-3-methylbutanoate <=> 3-Methyl-2-oxobutanoic acid. (R)-2,3-Dihydroxy-3-methylbutanoate <=> 3-Methyl-2-oxobutanoic acid + H2O (R04441, EC 4.2.1.9). Catalysed by dihydroxy-acid dehydratase: Smed_2723.
(5) 3-Methyl-2-oxobutanoic acid <=> L-Valine. L-Valine + 2-Oxoglutarate <=> 3-Methyl-2-oxobutanoic acid + L-Glutamate (R01214, EC 2.6.1.42). Catalysed by branched-chain amino acid aminotransferase: Smed_0585, Smed_3425.
(6) New starting compound: 2-Oxobutanoate <=> (S)-2-Aceto-2-hydroxybutanoate. Pyruvate + 2-Oxobutanoate <=> (S)-2-Aceto-2-hydroxybutanoate + CO2 (R08648, EC 2.2.1.6). Catalysed by acetolactate synthase I/II/III large subunit: Smed_0179, Smed_0749, Smed_2008, Smed_2121; acetolactate synthase I/III small subunit: Smed_2007.
(7) (S)-2-Aceto-2-hydroxybutanoate <=> (R)-3-Hydroxy-3-methyl-2-oxopentanoate (R05069, EC 1.1.1.86). Catalysed by ketol-acid reductoisomerase: Smed_1962.
(8) (R)-3-Hydroxy-3-methyl-2-oxopentanoate => (R)-2,3-Dihydroxy-3-methylpentanoate. (R)-2,3-Dihydroxy-3-methylpentanoate + NADP+ <=> (R)-3-Hydroxy-3-methyl-2-oxopentanoate + NADPH + H+ (R05068, EC 1.1.1.86). Catalysed by ketol-acid reductoisomerase: Smed_1962.
(9) (R)-2,3-Dihydroxy-3-methylpentanoate <=> (S)-3-Methyl-2-oxopentanoic acid. (R)-2,3-Dihydroxy-3-methylpentanoate <=> (S)-3-Methyl-2-oxopentanoic acid + H2O (R05070, EC 4.2.1.9). Catalysed by dihydroxy-acid dehydratase: Smed_2723.
(10) (S)-3-Methyl-2-oxopentanoic acid <=> L-Isoleucine. L-Isoleucine + 2-Oxoglutarate <=> (S)-3-Methyl-2-oxopentanoic acid + L-Glutamate (R02199, EC 2.6.1.42). Catalysed by branched-chain amino acid aminotransferase: Smed_0585, Smed_3425.

[De novo purine biosynthesis, PRPP + glutamine => IMP (module M00048, complete in this genome)]
(1) 5-Phospho-alpha-D-ribose 1-diphosphate + L-Glutamine <=> 5-Phosphoribosylamine. 5-Phosphoribosylamine + Diphosphate + L-Glutamate <=> L-Glutamine + 5-Phospho-alpha-D-ribose 1-diphosphate + H2O (R01072, EC 2.4.2.14). Catalysed by amidophosphoribosyltransferase: Smed_0727.
(2) 5-Phosphoribosylamine <=> 5'-Phosphoribosylglycinamide. ATP + 5-Phosphoribosylamine + Glycine <=> ADP + Orthophosphate + 5'-Phosphoribosylglycinamide (R04144, EC 6.3.4.13). Catalysed by phosphoribosylamine---glycine ligase: Smed_0471.
(3) 5'-Phosphoribosylglycinamide <=> 5'-Phosphoribosyl-N-formylglycinamide. 10-Formyltetrahydrofolate + 5'-Phosphoribosylglycinamide <=> Tetrahydrofolate + 5'-Phosphoribosyl-N-formylglycinamide (R04325, EC 2.1.2.2). Catalysed by phosphoribosylglycinamide formyltransferase 1: Smed_0791.
(4) 5'-Phosphoribosyl-N-formylglycinamide <=> 2-(Formamido)-N1-(5'-phosphoribosyl)acetamidine. ATP + 5'-Phosphoribosyl-N-formylglycinamide + L-Glutamine + H2O <=> ADP + Orthophosphate + 2-(Formamido)-N1-(5'-phosphoribosyl)acetamidine + L-Glutamate (R04463, EC 6.3.5.3). Catalysed by phosphoribosylformylglycinamidine synthase subunit PurS: Smed_1499; phosphoribosylformylglycinamidine synthase subunit PurQ / glutaminase: Smed_1500; phosphoribosylformylglycinamidine synthase subunit PurL: Smed_1505.
(5) 2-(Formamido)-N1-(5'-phosphoribosyl)acetamidine <=> Aminoimidazole ribotide. ATP + 2-(Formamido)-N1-(5'-phosphoribosyl)acetamidine <=> ADP + Orthophosphate + Aminoimidazole ribotide (R04208, EC 6.3.3.1). Catalysed by phosphoribosylformylglycinamidine cyclo-ligase: Smed_0792.
(6) Aminoimidazole ribotide <=> 5-Carboxyamino-1-(5-phospho-D-ribosyl)imidazole. ATP + Aminoimidazole ribotide + HCO3- <=> ADP + Orthophosphate + 5-Carboxyamino-1-(5-phospho-D-ribosyl)imidazole (R07404, EC 6.3.4.18). Catalysed by 5-(carboxyamino)imidazole ribonucleotide synthase: Smed_2673.
(7) 5-Carboxyamino-1-(5-phospho-D-ribosyl)imidazole <=> 1-(5-Phospho-D-ribosyl)-5-amino-4-imidazolecarboxylate (R07405, EC 5.4.99.18). Catalysed by 5-(carboxyamino)imidazole ribonucleotide mutase: Smed_2672.
(8) 1-(5-Phospho-D-ribosyl)-5-amino-4-imidazolecarboxylate <=> 1-(5'-Phosphoribosyl)-5-amino-4-(N-succinocarboxamide)-imidazole. ATP + 1-(5-Phospho-D-ribosyl)-5-amino-4-imidazolecarboxylate + L-Aspartate <=> ADP + Orthophosphate + 1-(5'-Phosphoribosyl)-5-amino-4-(N-succinocarboxamide)-imidazole (R04591, EC 6.3.2.6). Catalysed by phosphoribosylaminoimidazole-succinocarboxamide synthase: Smed_1498.
(9) 1-(5'-Phosphoribosyl)-5-amino-4-(N-succinocarboxamide)-imidazole <=> 1-(5'-Phosphoribosyl)-5-amino-4-imidazolecarboxamide. 1-(5'-Phosphoribosyl)-5-amino-4-(N-succinocarboxamide)-imidazole <=> Fumarate + 1-(5'-Phosphoribosyl)-5-amino-4-imidazolecarboxamide (R04559, EC 4.3.2.2). Catalysed by adenylosuccinate lyase: Smed_1492.
(10) 1-(5'-Phosphoribosyl)-5-amino-4-imidazolecarboxamide <=> 1-(5'-Phosphoribosyl)-5-formamido-4-imidazolecarboxamide. 10-Formyltetrahydrofolate + 1-(5'-Phosphoribosyl)-5-amino-4-imidazolecarboxamide <=> Tetrahydrofolate + 1-(5'-Phosphoribosyl)-5-formamido-4-imidazolecarboxamide (R04560, EC 2.1.2.3). Catalysed by phosphoribosylaminoimidazolecarboxamide formyltransferase / IMP cyclohydrolase: Smed_3189.
(11) 1-(5'-Phosphoribosyl)-5-formamido-4-imidazolecarboxamide <=> IMP. IMP + H2O <=> 1-(5'-Phosphoribosyl)-5-formamido-4-imidazolecarboxamide (R01127, EC 3.5.4.10). Catalysed by phosphoribosylaminoimidazolecarboxamide formyltransferase / IMP cyclohydrolase: Smed_3189.

[Cobalamin biosynthesis, aerobic, uroporphyrinogen III => precorrin 2 => cobyrinate a,c-diamide (module M00925, complete in this genome)]
(1) Uroporphyrinogen III <=> Precorrin 2. 2 S-Adenosyl-L-methionine + Uroporphyrinogen III <=> 2 S-Adenosyl-L-homocysteine + Precorrin 2 (R03194, EC 2.1.1.107). Catalysed by uroporphyrin-III C-methyltransferase / precorrin-2 dehydrogenase / sirohydrochlorin ferrochelatase: Smed_1099, Smed_4522; uroporphyrin-III C-methyltransferase: Smed_1746.
(2) Precorrin 2 <=> Precorrin 3A. S-Adenosyl-L-methionine + Precorrin 2 <=> S-Adenosyl-L-homocysteine + Precorrin 3A + H+ (R03948, EC 2.1.1.130). Catalysed by precorrin-2/cobalt-factor-2 C20-methyltransferase: Smed_2816.
(3) Precorrin 3A <=> Precorrin 3B. Precorrin 3A + Oxygen + NADH + H+ <=> Precorrin 3B + NAD+ + H2O (R05217, EC 1.14.13.83). Catalysed by precorrin-3B synthase: Smed_2818.
(4) Precorrin 3B <=> Precorrin 4. S-Adenosyl-L-methionine + Precorrin 3B <=> S-Adenosyl-L-homocysteine + Precorrin 4 (R05180, EC 2.1.1.131). Catalysed by precorrin-3B C17-methyltransferase / cobalt-factor III methyltransferase: Smed_2815.
